Vitamin B6 metabolism in Coriobacterium glomerans (strain ATCC 49209 / DSM 20642 / JCM 10262 / PW2)
Subsystem of Path2Models BMID000000140448, a genome-scale metabolic model of Coriobacterium glomerans (strain ATCC 49209 / DSM 20642 / JCM 10262 / PW2). It holds 13 reactions and 5 genes.
The model assigns no subsystems; reactions are grouped by the KEGG pathway of their KEGG reaction, so a group may be only a fragment of its pathway. Arrows are two-way because the pipeline did not curate directions.

reaction | equation | compartment | EC | gene rule | PMID
MNXR4534_i: ATP:pyridoxal 5'-phosphotransferase | H(+) + pyridoxamine 5'-phosphate(1-) + ADP <-> ATP + pyridoxaminium(1+) | intracellular | 2.7.1.35 | Corgl_1770 | -
MNXR3064_i: pyridoxamine-5'-phosphate phosphohydrolase | H2O + pyridoxamine 5'-phosphate(1-) <-> pyridoxaminium(1+) + phosphate | intracellular | 3.1.3.74 | Corgl_1770 | -
MNXR4539_i: ATP:pyridoxine 5'-phosphotransferase | H(+) + pyridoxine 5'-phosphate(2-) + ADP <-> ATP + pyridoxine | intracellular | 2.7.1.-, 2.7.1.35 | Corgl_1770 | -
MNXR4141_i: pyridoxine-5'-phosphate phosphohydrolase | H2O + pyridoxine 5'-phosphate(2-) <-> pyridoxine + phosphate | intracellular | 3.1.3.74 | Corgl_1770 | -
MNXR60406_i: R07406 | 2 H(+) + (2S)-2-amino-3-oxo-4-(phosphonatooxy)butanoate <-> 3-ammonio-2-oxopropyl phosphate(1-) + CO(2) | intracellular | 1.1.1.262 | - | -
MNXR8716_i: pyridoxine 5'-phosphate synthase | H(+) + 2 H2O + pyridoxine 5'-phosphate(2-) + phosphate <-> 3-ammonio-2-oxopropyl phosphate(1-) + 1-deoxy-D-xylulose 5-phosphate(2-) | intracellular | 2.6.99.2 | - | -
MNXR4138_i: Pyridoxine 5-phosphate:oxygen oxidoreductase | dioxygen + pyridoxine 5'-phosphate(2-) <-> pyridoxal 5'-phosphate + hydrogen peroxide | intracellular | 1.4.3.5 | - | -
MNXR4538_i: ATP:pyridoxal 5'-phosphotransferase | H(+) + pyridoxal 5'-phosphate + ADP <-> ATP + pyridoxal | intracellular | 2.7.1.35 | Corgl_1770 | -
MNXR4543_i: pyridoxal-5'-phosphate phosphohydrolase | pyridoxal + phosphate <-> pyridoxal 5'-phosphate + H2O | intracellular | 3.1.3.74 | Corgl_1770 | -
MNXR56517_i: NAD-dependent threonine 4-phosphate dehydrogenase | 2 H(+) + NADH(2-) + (2S)-2-amino-3-oxo-4-(phosphonatooxy)butanoate <-> 4-(phosphonooxy)-L-threonine + NAD(+) | intracellular | 1.1.1.262 | Corgl_0328 or MetaCyc_GH6A_337_MONOMER | -
MNXR4160_i: 4-phospho-D-erythronate:NAD+ 2-oxidoreductase | H(+) + NADH(2-) + (R)-3-hydroxy-2-oxo-4-(phosphonatoooxy)butanoate <-> 4-O-phosphonato-D-erythronate(3-) + NAD(+) | intracellular | 1.1.1.290 | MetaCyc_GH6A_709_MONOMER | -
MNXR1822_i: D-erythrose 4-phosphate:NAD+ oxidoreductase | H2O + D-erythrose 4-phosphate(2-) + NAD(+) <-> 2 H(+) + NADH(2-) + 4-O-phosphonato-D-erythronate(3-) | intracellular | 1.2.1.72 | MetaCyc_GH6A_1296_MONOMER | -
MNXR32039_i: O-Phospho-4-hydroxy-L-threonine:2-oxoglutarate aminotransferase | 2-oxoglutarate + 4-(phosphonooxy)-L-threonine <-> (R)-3-hydroxy-2-oxo-4-(phosphonatoooxy)butanoate + L-glutamate | intracellular | 2.6.1.52 | - | -

Genes: Corgl_1770, Corgl_0328, MetaCyc_GH6A_337_MONOMER, MetaCyc_GH6A_709_MONOMER, MetaCyc_GH6A_1296_MONOMER